One subsystem of Hyphomicrobium-nitrativorans (paromita98/RECONSTRUCTION-OF-GENOME-SCALE-METABOLIC-MODEL), a genome-scale metabolic model of Hyphomicrobium nitrativorans: 4 reactions and 1 gene.

reaction | equation | compartment | EC | gene rule | PMID
AMP:diphosphate phospho-D-ribosyltransferase | Adenine + PRPP -> H+ + AMP + PPi | cytosol | 2.4.2.7 | NC_022997_1_3617903_3617388 | -
GMP:diphosphate 5-phospho-alpha-D-ribosyltransferase | PRPP + Guanine -> H+ + PPi + GMP | cytosol | 2.4.2.7 | NC_022997_1_3617903_3617388 | -
1-(5'-Phosphoribosyl)-5-amino-4-imidazolecarboxamide:pyrophosphate phosphoribosyltransferase | PRPP + 5-Amino-4-imidazolecarboxyamide -> H+ + PPi + AICAR | cytosol | 2.4.2.7 | NC_022997_1_3617903_3617388 | -
adenine phosphoribosyltransferase | H+ + PPi + AICAR <-> PRPP + C04051 | cytosol | 2.4.2.7 | NC_022997_1_3617903_3617388 | -

Subsystem: glyphosate degradation III